Generated by homology with MetaCyc database (JunGeng/Microbiota-D3): pyrimidine deoxyribonucleotides de novo biosynthesis I
Organism: Streptococcus vestibularis ATCC 49124
4 reactions and 2 genes.

1. dUDP kinase (DUDPKIN-RXN), EC 2.7.4.6
   ATP + dUDP => ADP + dUTP  (system)
   Genes: WP_003097258.1

2. thymidylate kinase;dTMP kinase (DTMPKI-RXN), EC 2.7.4.12, 2.7.4.13, 2.7.4.9
   ATP + dTMP => ADP + dTDP  (system)
   Genes: tmk

3. dTDP kinase (DTDPKIN-RXN), EC 2.7.4.6
   ATP + dTDP => ADP + dTTP  (system)
   Genes: WP_003097258.1

4. dCDP kinase (DCDPKIN-RXN), EC 2.7.4.6
   ATP + dCDP => ADP + dCTP  (system)
   Genes: WP_003097258.1